AGORA2 Escherichia coli ATCC 8739: genome-scale metabolic model of Escherichia coli ATCC 8739 (version 2.01)
AGORA2 reconstructs the metabolism of human-associated microbes: drafts from KBase/ModelSEED refined with the DEMETER pipeline (Heinken et al. 2023, PMID 36658342).

The model has 3619 reactions, 3139 metabolites and 1375 genes. Metabolites by compartment: cytosol 2003, extracellular space 568, periplasm 568.

Subsystems (reactions, genes):
- Transport, periplasmatic: 1166, 0
- Exchange/demand reaction: 588, 112
- Glycerophospholipid metabolism: 204, 75
- Drug metabolism: 185, 4
- Fatty acid synthesis: 133, 14
- Nucleotide interconversion: 86, 70
- Arginine and proline metabolism: 44, 65
- Reactions with no subsystem: 40, 17
- Cell wall biosynthesis: 39, 39
- Glycolysis/gluconeogenesis: 38, 68
- Xenobiotics metabolism: 36, 41
- Phenylalanine metabolism: 34, 38
- Pyruvate metabolism: 32, 69
- Valine, leucine, and isoleucine metabolism: 31, 36
- Methionine and cysteine metabolism: 31, 39
- Lipopolysaccharide biosynthesis: 31, 29
- Pentose and glucuronate interconversions: 29, 46
- Folate metabolism: 29, 32
- Pentose phosphate pathway: 28, 43
- Ubiquinone and other terpenoid-quinone biosynthesis: 27, 17
- Fructose and mannose metabolism: 27, 50
- Starch and sucrose metabolism: 27, 33
- Citric acid cycle: 26, 37
- Flavonoid, isoflavonoid, and polyphenol metabolism: 23, 20
- Pyrimidine synthesis: 23, 22
- Glycine, serine, alanine, and threonine metabolism: 22, 38
- Lysine metabolism: 21, 23
- Fatty acid oxidation: 21, 22
- Vitamin B12 metabolism: 21, 15
- Glyoxylate and dicarboxylate metabolism: 20, 42
- Terpenoid backbone biosynthesis: 20, 16
- Biotin metabolism: 19, 12
- NAD metabolism: 19, 25
- Tyrosine metabolism: 18, 29
- Tryptophan metabolism: 18, 27
- Peptide metabolism: 18, 10
- Propanoate metabolism: 17, 31
- Purine catabolism: 17, 21
- Aminosugar metabolism: 17, 32
- Pyrimidine catabolism: 16, 18
- Miscellaneous: 16, 31
- Vitamin B2 metabolism: 16, 20
- Histidine metabolism: 16, 19
- Thiamine metabolism: 15, 21
- Galactose metabolism: 15, 26
- Vitamin B6 metabolism: 14, 18
- CoA synthesis: 13, 11
- Purine synthesis: 13, 14
- Glutamate metabolism: 12, 20
- Sulfur metabolism: 12, 20
- Alanine and aspartate metabolism: 12, 16
- Glutathione metabolism: 11, 24
- Inositol phosphate metabolism: 11, 10
- Sphingolipid metabolism: 10, 8
- Butanoate metabolism: 9, 10
- Heme synthesis: 9, 10
- Ascorbate and aldarate metabolism: 8, 11
- Beta-alanine metabolism: 8, 18
- Urea cycle: 8, 19
- Plant polysaccharide degradation: 7, 6
- Nucleotide sugar metabolism: 7, 14
- Nitrogen metabolism: 7, 6
- Aminobenzoate degradation: 6, 8
- Bile acid metabolism: 6, 2
- N-glycan degradation: 6, 7
- Others: 6, 8
- Vitamin A metabolism: 6, 13
- Methane metabolism: 5, 8
- O-glycan degradation: 5, 2
- Unassigned: 5, 8
- Nucleotide salvage pathway: 4, 6
- Phenylpropanoid biosynthesis: 4, 2
- Cholesterol metabolism: 4, 3
- Squalene and cholesterol synthesis: 4, 6
- Geraniol degradation: 4, 8
- Fluorobenzoate degradation: 3, 1
- Benzoate degradation: 3, 2
- Tetrahydrobiopterin metabolism: 3, 2
- Primary amine metabolism: 3, 4
- Fatty acid biosynthesis: 3, 2
- ROS detoxification: 3, 9
- Zeatin biosynthesis: 2, 2
- Toluene degradation: 2, 3
- Atrazine degradation: 2, 2
- Oxidative phosphorylation: 2, 4
- Steroid metabolism: 2, 4
- Biosynthesis of siderophore group nonribosomal peptides: 2, 3
- Polyketide sugar unit biosynthesis: 2, 2
- Diterpenoid biosynthesis: 2, 1
- tRNA Charging: 2, 3
- Bile acid synthesis: 2, 11
- Taurine and hypotaurine metabolism: 2, 7
- Histone phosphorylation: 2, 5
- Limonene and pinene degradation: 2, 2
- Naphthalene degradation: 2, 4
- CoA catabolism: 2, 3
- Selenoamino acid metabolism: 2, 4
- Carbon fixation pathways in prokaryotes: 1, 4
- Glycine, serine and threonine metabolism: 1, 1
- Ether lipid metabolism: 1, 1
- Transport, extracellular: 1, 0
- C5-branched dibasic acid metabolism: 1, 2
- Nicotine degradation: 1, 1
- Heparan sulfate degradation: 1, 2
- Glycosphingolipid metabolism: 1, 3
- Arachidonic acid metabolism: 1, 2
- D-Arginine and D-ornithine metabolism: 1, 2
- Cyanoamino acid metabolism: 1, 2
- Lipoate metabolism: 1, 2
- Carbon fixation in photosynthetic organisms: 1, 1
- Isoquinoline alkaloid biosynthesis: 1, 1